One subsystem of Model Exported from COBRA Toolbox (emilpaulitz/PCM), a genome-scale metabolic model of an organism or community that the file does not name: 37 reactions and 12 genes.

1. geranylgeranyl-diphosphate:geranylgeranyl-diphosphate geranylgeranyltransferase (prephytoene-diphosphate-forming); 2.5.2.32, EC 2.5.1.32, 2.5.1.148
   2 Geranylgeranyl_diphosphate <-> Diphosphate, Pyrophosphate + Prephytoene diphosphate  (chloroplast)
   Genes: ATShahdara_5G24910

2. prephytoene diphosphate:geranylgeranyl-diphosphate geranylgeranyltransferase; 2.5.2.32, EC 2.5.1.32
   Prephytoene diphosphate <-> Diphosphate, Pyrophosphate + 15-cis-Phytoene  (chloroplast)
   Genes: AT5G17230

3. 15-cis-phytoene:plastoquinone oxidoreductase, EC 1.3.5.5
   15-cis-Phytoene + 2 Plastoquinone-9 -> 2 Plastoquinol-9 + 9,15,9'-tricis-zeta-Carotene  (chloroplast)
   Genes: ATShahdara_4G21140

4. 9,15,9'-tricis-zeta-carotene cis-trans-isomerase, EC 5.2.1.12
   9,15,9'-tricis-zeta-Carotene <-> 9,9'-dicis-zeta-Carotene  (chloroplast)
   Genes: At1g10830

5. 15-cis-phytoene:plastoquinone oxidoreductase, EC 1.3.5.5
   15-cis-Phytoene + Plastoquinone-9 -> Plastoquinol-9 + 15,9'-dicis-Phytofluene  (chloroplast)
   Genes: ATShahdara_4G21140

6. 15,9'-dicis-phytofluene:plastoquinone oxidoreductase, EC 1.3.5.5
   Plastoquinone-9 + 15,9'-dicis-Phytofluene -> Plastoquinol-9 + 9,15,9'-tricis-zeta-Carotene  (chloroplast)
   Genes: ATShahdara_4G21140

7. prephytoene diphosphate:geranylgeranyl-diphosphate geranylgeranyltransferase; 2.5.2.32, EC 2.5.1.32
   Prephytoene diphosphate -> Diphosphate, Pyrophosphate + all-trans-Phytoene  (chloroplast)
   Genes: ATShahdara_5G24910

8. 15-cis-phytoene:plastoquinone oxidoreductase, EC 1.3.5.5
   NAD+ + all-trans-Phytoene -> NADH + H+, proton + all-trans-Phytofluene  (chloroplast)
   Genes: ATShahdara_4G21140

9. zeta-Carotene, hydrogen-donor:oxygen oxidoreductase, EC 1.3.5.6, 1.3.99.30
   NADH + O2, oxygen + H+, proton + all-trans-zeta-Carotene -> 2 H2O, water + NAD+ + all-trans-Neurosporene  (chloroplast)

10. alpha-carotene,reduced ferredoxin [iron-sulfur] cluster:oxygen 3-oxidoreductase, EC 1.14.15.24
   O2, oxygen + 2 H+, proton + 2 Reduced ferredoxin + alpha-Carotene <-> H2O, water + 2 Oxidized ferredoxin + Zeinoxanthin  (chloroplast)
   Genes: ATShahdara_4G32620 or ATShahdara_5G51410

11. zeinoxanthin,[reduced NADPH---hemoprotein reductase]:oxygen oxidoreductase (3-hydroxylating), EC 1.14.14.158
   O2, oxygen + H+, proton + [Reduced NADPH---hemoprotein reductase] + Zeinoxanthin <-> H2O, water + [Oxidized NADPH---hemoprotein reductase] + Lutein  (chloroplast)
   Genes: ATShahdara_3G48870

12. echinenone,reduced ferredoxin [iron-sulfur] cluster:oxygen 3-oxidoreductase, EC 1.14.15.24
   O2, oxygen + 2 H+, proton + 2 Reduced ferredoxin + Echinenone <-> H2O, water + 2 Oxidized ferredoxin + 3'-Hydroxyechinenone  (chloroplast)
   Genes: ATShahdara_4G32620 or ATShahdara_5G51410

13. echinenone,reduced ferredoxin [iron-sulfur] cluster:oxygen 3-oxidoreductase, EC 1.14.15.24
   O2, oxygen + 2 H+, proton + 2 Reduced ferredoxin + Echinenone <-> H2O, water + 2 Oxidized ferredoxin + 3-Hydroxyechinenone  (chloroplast)
   Genes: ATShahdara_4G32620 or ATShahdara_5G51410

14. 3'-hydroxyechinenone,reduced ferredoxin [iron-sulfur] cluster:oxygen 3-oxidoreductase, EC 1.14.15.24
   O2, oxygen + 2 H+, proton + 2 Reduced ferredoxin + 3'-Hydroxyechinenone <-> H2O, water + 2 Oxidized ferredoxin + Adonixanthin  (chloroplast)
   Genes: ATShahdara_4G32620 or ATShahdara_5G51410

15. 3-hydroxyechinenone,reduced ferredoxin [iron-sulfur] cluster:oxygen 3-oxidoreductase, EC 1.14.15.24
   O2, oxygen + 2 H+, proton + 2 Reduced ferredoxin + 3-Hydroxyechinenone <-> H2O, water + 2 Oxidized ferredoxin + Adonixanthin  (chloroplast)
   Genes: ATShahdara_4G32620 or ATShahdara_5G51410

16. alpha-carotene,[reduced NADPH---hemoprotein reductase]:oxygen oxidoreductase (3-hydroxylating), EC 1.14.14.158
   O2, oxygen + H+, proton + [Reduced NADPH---hemoprotein reductase] + alpha-Carotene <-> H2O, water + [Oxidized NADPH---hemoprotein reductase] + alpha-Cryptoxanthin  (chloroplast)
   Genes: ATShahdara_3G48870

17. alpha-cryptoxanthin,reduced ferredoxin [iron-sulfur] cluster:oxygen 3-oxidoreductase, EC 1.14.15.24
   O2, oxygen + 2 H+, proton + 2 Reduced ferredoxin + alpha-Cryptoxanthin <-> H2O, water + 2 Oxidized ferredoxin + Lutein  (chloroplast)
   Genes: ATShahdara_4G32620 or ATShahdara_5G51410

18. rxn04770
   O2, oxygen + 2 alpha-Zeacarotene <-> 2 H2O, water + 2 delta-Carotene  (chloroplast)
   Note: GPR unknown but connects the carotenoid metabolism

19. carotenoid beta-end group lyase (decyclizing); 5.5.1.19
   delta-Carotene -> alpha-Carotene  (chloroplast)

20. carotenoid psi-end group lyase (decyclizing); 5.5.1.18
   delta-Carotene <-> epsilon-Carotene  (chloroplast)
   Genes: AT5G57030

21. cytochrome P-450 reductase, EC 1.6.2.4
   NADPH + [Oxidized NADPH---hemoprotein reductase] <-> NADP+ + [Reduced NADPH---hemoprotein reductase]  (chloroplast)
   Note: Probably in the ER; noother way to reduce this compound was found

22. Neurosporene, hydrogen-donor:oxygen oxidoreductase, EC 1.3.5.6, 1.3.99.30
   NADH + O2, oxygen + H+, proton + all-trans-Neurosporene -> 2 H2O, water + NAD+ + Lycopene  (chloroplast)

23. carotenoid beta-end group lyase (decyclizing), EC 5.5.1.19
   Lycopene -> gamma-carotene  (chloroplast)

24. carotenoid beta-end group lyase (decyclizing), EC 5.5.1.19
   gamma-carotene -> beta-Carotene  (chloroplast)

25. beta-carotene,reduced ferredoxin [iron-sulfur] cluster:oxygen 3-oxidoreductase, EC 1.14.15.24
   O2, oxygen + 2 H+, proton + 2 Reduced ferredoxin + beta-Carotene -> H2O, water + 2 Oxidized ferredoxin + beta-Cryptoxanthin  (chloroplast)
   Genes: ATShahdara_4G32620 or ATShahdara_5G51410

26. beta-cryptoxanthin,reduced ferredoxin [iron-sulfur] cluster:oxygen 3-oxidoreductase, EC 1.14.15.24
   O2, oxygen + 2 H+, proton + 2 Reduced ferredoxin + beta-Cryptoxanthin -> H2O, water + 2 Oxidized ferredoxin + Zeaxanthin  (chloroplast)
   Genes: ATShahdara_4G32620 or ATShahdara_5G51410

27. zeaxanthin,NADH:oxygen oxidoreductase, EC 1.14.15.21
   O2, oxygen + 2 H+, proton + 2 Reduced ferredoxin + Zeaxanthin -> H2O, water + 2 Oxidized ferredoxin + Antheraxanthin  (chloroplast)
   Genes: ATShahdara_5G65580

28. zeaxanthin,NADH:oxygen oxidoreductase, EC 1.14.15.21
   O2, oxygen + 2 H+, proton + 2 Reduced ferredoxin + Antheraxanthin -> H2O, water + 2 Oxidized ferredoxin + Violaxanthin  (chloroplast)
   Genes: ATShahdara_5G65580

29. violaxanthin:ascorbate oxidoreductase, EC 1.23.5.1
   Ascorbate + Violaxanthin -> H2O, water + Dehydroascorbate + Antheraxanthin  (chloroplast)
   Genes: ATShahdara_1G17290

30. antheraxanthin:ascorbate oxidoreductase, EC 1.23.5.1
   Ascorbate + Antheraxanthin -> H2O, water + Dehydroascorbate + Zeaxanthin  (chloroplast)
   Genes: ATShahdara_1G17290

31. zeaxanthin,NADH:oxygen oxidoreductase, EC 1.14.15.21
   2 O2, oxygen + 4 H+, proton + 4 Reduced ferredoxin + Zeaxanthin -> 2 H2O, water + 4 Oxidized ferredoxin + Violaxanthin  (chloroplast)
   Genes: ATShahdara_5G65580

32. beta-carotene,reduced ferredoxin [iron-sulfur] cluster:oxygen 3-oxidoreductase, EC 1.14.15.24
   2 O2, oxygen + 4 H+, proton + 4 Reduced ferredoxin + beta-Carotene -> 2 H2O, water + 4 Oxidized ferredoxin + Zeaxanthin  (chloroplast)
   Genes: ATShahdara_4G32620 or ATShahdara_5G51410

33. carotenoid psi-end group lyase (decyclizing); 5.5.1.18
   Lycopene -> delta-Carotene  (chloroplast)
   Genes: ATShahdara_5G55680

34. carotenoid psi-end group lyase (decyclizing); 5.5.1.18
   all-trans-Neurosporene <-> alpha-Zeacarotene  (chloroplast)
   Genes: AT5G57030

35. carotenoid beta-end group lyase (decyclizing); 5.5.1.19
   all-trans-Neurosporene <-> beta-Zeacarotene  (chloroplast)
   Genes: AT3G10230

36. carotenoid beta-end group lyase (decyclizing); 5.5.1.19
   beta-Zeacarotene <-> 7,8-Dihydro-beta-carotene  (chloroplast)
   Genes: AT3G10230

37. 15-cis-phytoene:acceptor oxidoreductase, EC 1.3.5.5, 1.3.99.30
   NAD+ + all-trans-Phytofluene -> NADH + H+, proton + all-trans-zeta-Carotene  (chloroplast)
   Genes: ATShahdara_4G21140

Subsystem: Carotenoid metabolism